Lactobacillus delbrueckii subsp. bulgaricus strain Vib44 (Tjmoutinho/Lactobacillus): Tyrosine metabolism
Organism: Lactobacillus delbrueckii subsp. bulgaricus
4 reactions and 9 genes.
The model file names no subsystems; reactions are grouped by the subsystem or pathway that their identifiers have in BiGG, VMH, KEGG or MetaCyc, so a group may be only a fragment of its pathway.

- H+ + L-Tyrosine -> CO2 + Tyramine in the cytosol. L-tyrosine carboxy-lyase (tyramine-forming) (EC 4.1.1.25, 4.1.1.28), encoded by 1585_._11_._peg_._455.
- H+ + L-Dopa <-> CO2 + Dopamine in the cytosol. 3,4-Dihydroxy-L-phenylalanine carboxy-lyase (EC 4.1.1.25, 4.1.1.28), encoded by 1585_._11_._peg_._455.
- O2 + 2 p-hydroxyphenylpyruvate <-> 2 CO2 + 2 4-Hydroxyphenylacetate in the cytosol. 4-Hydroxyphenylpyruvate:oxygen oxidoreductase (decarboxylating) (EC 1.2.3.13), encoded by 1585_._11_._peg_._1190 or 1585_._11_._peg_._1191 or 1585_._11_._peg_._1192 or 1585_._11_._peg_._1828.
- NAD + 3,4-Dihydroxyphenylethyleneglycol <-> NADH + H+ + 3,4-Dihydroxymandelaldehyde in the cytosol. 3,4-Dihydroxyphenylethyleneglycol:NAD+ oxidoreductase (EC 1.1.1.1), encoded by 1585_._11_._peg_._1372 or 1585_._11_._peg_._1373 or 1585_._11_._peg_._1374 or 1585_._11_._peg_._1633.